Cholesterol metabolism in Escherichia coli NE1487
Subsystem of AGORA2 Escherichia coli NE1487, a genome-scale metabolic model of Escherichia coli NE1487, version 2.01. It holds 5 reactions and 6 genes.

reaction | equation | compartment | EC | gene rule | PMID
Dimethylallyltranstransferase | Dimethylallyl diphosphate + Isopentenyl diphosphate => Geranyl diphosphate + Diphosphate | cytosol | 2.5.1.1 | unknown gene and (BF01_RS05280 or WP_001047341.1) and unknown gene and (BF01_RS21830 or WP_000347215.1) | -
Geranyltranstransferase | Geranyl diphosphate + Isopentenyl diphosphate => Farnesyl diphosphate + Diphosphate | cytosol | 2.5.1.10 | unknown genes and (BF01_RS05280 or WP_001047341.1) and (WP_000347215.1 or BF01_RS21830)) or (BF01_RS21830 or WP_000347215.1) | -
Farnesyltranstransferase | Farnesyl diphosphate + Isopentenyl diphosphate => 2-trans,6-trans,10-trans-geranylgeranyl diphosphate(3-) + Diphosphate | cytosol | 2.5.1.29 | WP_001047341.1 or BF01_RS05280 | -
Farnesyltranstransferase (Trans, Trans, Cis-Geranylgeranyl Diphosphate-Generating) | Farnesyl diphosphate + Isopentenyl diphosphate => Diphosphate + trans,trans,cis-Geranylgeranyl diphosphate | cytosol | 2.5.1.- | BF01_RS23375 | -
Squalene epoxidase (nad[c]) | H+ + NADH + O2 + squalene => (S)-2,3-epoxysqualene + H2O + NAD+ | cytosol | - | WP_000649827.1 | -

Genes: BF01_RS05280, WP_001047341.1, BF01_RS21830, WP_000347215.1, BF01_RS23375, WP_000649827.1